One subsystem of AGORA2 Klebsiella pneumoniae subsp pneumoniae KpQ3, a genome-scale metabolic model of Klebsiella pneumoniae subsp pneumoniae KpQ3, version 2.01: 3 reactions and 11 genes.
Reactions are grouped by the subsystem they have in other AGORA2 strains.

reaction | equation | compartment | EC | gene rule | PMID
geranyl-diphosphate diphosphate-lyase [(3R)-linalool-forming] | Geranyl diphosphate + Water ⇌ (3R)-Linalool + Diphosphate | cytoplasm | - | WP_029503954.1 or B819_RS0125980 | -
geranial:NAD+ oxidoreductase | Water + Nicotinamide adenine dinucleotide + trans-Citral ⇌ Geranic acid + 2 proton + Nicotinamide adenine dinucleotide - reduced | cytoplasm | - | WP_004190003.1 or B819_RS21680 or WP_002913227.1 or WP_002920570.1 or B819_RS11905 | -
3-hydroxy-5-methylhex-4-enoyl-CoA:NAD+ oxidoreductase | 3-Hydroxy-5-methylhex-4-enoyl-CoA + Nicotinamide adenine dinucleotide ⇌ 5-Methyl-3-oxo-4-hexenoyl-CoA + proton + Nicotinamide adenine dinucleotide - reduced | cytoplasm | - | B819_RS16535 or WP_071531891.1 or B819_RS24285 or B819_RS13260 | -

Genes: WP_029503954.1, B819_RS0125980, WP_004190003.1, B819_RS21680, WP_002913227.1, WP_002920570.1, B819_RS11905, B819_RS16535, WP_071531891.1, B819_RS24285, B819_RS13260

Subsystem: Geraniol degradation